Glutathione metabolism in Bacteroidales bacterium UBA3681
Subsystem of 1950498.0 (lanl/friendlyNets), a genome-scale metabolic model of Bacteroidales bacterium UBA3681. It holds 3 reactions and 5 genes.
The model file names no subsystems; reactions are grouped by the subsystem or pathway that their identifiers have in BiGG, VMH, KEGG or MetaCyc, so a group may be only a fragment of its pathway.

reaction | equation | compartment | EC | gene rule | PMID
Glutathione:hydrogen-peroxide oxidoreductase | 2 GSH + H2O2 → Oxidized glutathione + 2 H2O | cytosol | 1.11.1.9 | MDA3823054.1 | -
glutathione gamma-glutamylaminopeptidase | H2O + GSH ⇌ L-Glutamate + Cys-Gly | cytosol | 2.3.2.2, 3.4.19.13 | MDA3821278.1 | -
L-cysteinylglycine dipeptidase | H2O + Cys-Gly ⇌ Glycine + L-Cysteine | cytosol | 3.4.11.1, 3.4.11.2, 3.4.11.23 | MDA3822746.1 or MDA3822632.1 or MDA3822198.1 or MDA3822198.1 | -